Valine, leucine and isoleucine degradation in Burkholderia pseudomallei 1026b
Subsystem of Path2Models BMID000000142721, a genome-scale metabolic model of Burkholderia pseudomallei 1026b. It holds 30 reactions and 36 genes.
The model assigns no subsystems; reactions are grouped by the KEGG pathway of their KEGG reaction, so a group may be only a fragment of its pathway. Arrows are two-way because the pipeline did not curate directions.

1. succinyl-CoA:acetoacetate CoA-transferase, EC 2.8.3.5
   acetoacetate + succinyl-CoA(5-) <=> acetoacetyl-CoA(4-) + succinate(2-)  (intracellular)
   Genes: BP1026B_I1920 or BP1026B_I1921

2. Acetyl-CoA:acetyl-CoA C-acetyltransferase, EC 2.3.1.16, 2.3.1.9
   CoA + acetoacetyl-CoA(4-) <=> 2 acetyl-CoA(4-)  (intracellular)
   Genes: BP1026B_I0064 or BP1026B_I1361 or BP1026B_I1470 or BP1026B_I1476 or BP1026B_I3135

3. (S)-3-hydroxy-3-methylglutaryl-CoA acetoacetate-lyase (acetyl-CoA-forming), EC 4.1.3.4
   acetoacetate + acetyl-CoA(4-) <=> (3S)-3-hydroxy-3-methylglutaryl-CoA(5-)  (intracellular)
   Genes: BP1026B_I3173

4. (S)-3-Hydroxy-3-methylglutaryl-CoA hydro-lyase (trans-3-methylglutaconyl-CoA-forming), EC 4.2.1.18
   H2O + 3-methylglutaconyl-CoA <=> (3S)-3-hydroxy-3-methylglutaryl-CoA(5-)  (intracellular)
   Genes: BP1026B_II1535

5. 3-Methylcrotonoyl-CoA:carbon-dioxide ligase (ADP-forming), EC 6.4.1.4
   H(+) + ADP + phosphate + 3-methylglutaconyl-CoA <=> ATP + 3-methylbut-2-enoyl-CoA + bicarbonate  (intracellular)
   Genes: BP1026B_II1534 or BP1026B_II1536

6. 3-Hydroxyisopentyl-CoA hydro-lyase, EC 4.2.1.17
   H2O + 3-methylbut-2-enoyl-CoA <=> 3-hydroxyisovaleryl-CoA  (intracellular)
   Genes: BP1026B_I0065 or BP1026B_I0261 or BP1026B_I3115

7. 3-methylbutanoyl-CoA:(acceptor) 2,3-oxidoreductase, EC 1.3.8.4, 1.3.8.7, 1.3.99.10, 1.3.99.3
   H(+) + isovaleryl-CoA + FAD <=> H(+) + FADH2 + 3-methylbut-2-enoyl-CoA  (intracellular)
   Genes: BP1026B_II1537

8. (2S,3S)-3-Hydroxy-2-methylbutanoyl-CoA hydro-liase, EC 4.2.1.17
   H2O + 2-methylbut-2-enoyl-CoA <=> (2S,3S)-3-hydroxy-2-methylbutanoyl-CoA(4-)  (intracellular)
   Genes: BP1026B_I0065 or BP1026B_I0261 or BP1026B_I3115

9. (2S,3S)-3-hydroxy-2-methylbutanoyl-CoA:NAD+ oxidoreductase, EC 1.1.1.178, 1.1.1.35
   H(+) + NADH(2-) + 2-methylacetoacetyl-CoA(4-) <=> (2S,3S)-3-hydroxy-2-methylbutanoyl-CoA(4-) + NAD(+)  (intracellular)
   Genes: BP1026B_I0065

10. enzyme N6-(dihydrolipoyl)lysine:NAD+ oxidoreductase, EC 1.8.1.4
   H(+) + NADH(2-) + Enzyme N6-(lipoyl)lysine <=> dihydrolipoylprotein + NAD(+)  (intracellular)
   Genes: BP1026B_I1030 or BP1026B_I1873 or BP1026B_II2445 or BP1026B_I1874 or BP1026B_I1875 or BP1026B_II2446 or BP1026B_II2447 or BP1026B_II2449 or BP1026B_I1028 or BP1026B_I1029 or BP1026B_II1830

11. (S)-2-methylbutanoyl-CoA:enzyme N6-(dihydrolipoyl)lysine S-(2-methylbutanoyl)transferase, EC 2.3.1.168
   dihydrolipoylprotein + 2-methylbutanoyl-CoA <=> CoA + [Dihydrolipoyllysine-residue (2-methylpropanoyl)transferase] S-(2-methylbutanoyl)dihydrolipoyllysine  (intracellular)
   Genes: BP1026B_II2446 or BP1026B_I1030 or BP1026B_I1873 or BP1026B_II2445 or BP1026B_II2447 or BP1026B_II2449

12. R07604, EC 1.2.4.4
   H(+) + [Dihydrolipoyllysine-residue (2-methylpropanoyl)transferase] S-(2-methylbutanoyl)dihydrolipoyllysine + Thiamine diphosphate <=> 2-Methyl-1-hydroxybutyl-TPP + Enzyme N6-(lipoyl)lysine  (intracellular)
   Genes: BP1026B_II2447 or BP1026B_II2449 or BP1026B_I1030 or BP1026B_I1873 or BP1026B_II2445 or BP1026B_II2446

13. R07603, EC 1.2.4.4
   2 H(+) + (S)-3-methyl-2-oxovalerate + Thiamine diphosphate <=> CO(2) + 2-Methyl-1-hydroxybutyl-TPP  (intracellular)
   Genes: BP1026B_II2447 or BP1026B_II2449 or BP1026B_I1030 or BP1026B_I1873 or BP1026B_II2445 or BP1026B_II2446

14. R07599, EC 1.2.4.4
   2 H(+) + 3-methyl-2-oxobutanoate + Thiamine diphosphate <=> CO(2) + 2-Methyl-1-hydroxypropyl-TPP  (intracellular)
   Genes: BP1026B_II2447 or BP1026B_II2449

15. R07600, EC 1.2.4.4
   H(+) + [Dihydrolipoyllysine-residue (2-methylpropanoyl)transferase] S-(2-methylpropanoyl)dihydrolipoyllysine + Thiamine diphosphate <=> 2-Methyl-1-hydroxypropyl-TPP + Enzyme N6-(lipoyl)lysine  (intracellular)
   Genes: BP1026B_II2447 or BP1026B_II2449

16. R07602, EC 1.2.4.4
   H(+) + [Dihydrolipoyllysine-residue (2-methylpropanoyl)transferase] S-(3-methylbutanoyl)dihydrolipoyllysine + Thiamine diphosphate <=> 3-Methyl-1-hydroxybutyl-TPP + Enzyme N6-(lipoyl)lysine  (intracellular)
   Genes: BP1026B_II2447 or BP1026B_II2449

17. R07601, EC 1.2.4.4
   2 H(+) + 4-methyl-2-oxopentanoate + Thiamine diphosphate <=> CO(2) + 3-Methyl-1-hydroxybutyl-TPP  (intracellular)
   Genes: BP1026B_II2447 or BP1026B_II2449

18. (S)-Methylmalonate semialdehyde:NAD+ oxidoreductase (CoA-propanoylating), EC 1.2.1.27
   CoA + NAD(+) + (S)-methylmalonate semialdehyde <=> NADH(2-) + CO(2) + propionyl-CoA(4-)  (intracellular)
   Genes: BP1026B_I3711 or BP1026B_II0682 or BP1026B_II0816

19. 3-Hydroxy-2-methylpropanoate:NAD+ oxidoreductase, EC 1.1.1.31, 1.1.1.35
   3-hydroxy-2-isobutyrate + NAD(+) <=> H(+) + NADH(2-) + (S)-methylmalonate semialdehyde  (intracellular)
   Genes: BP1026B_I0065

20. (S)-Methylmalonate semialdehyde:NAD+ oxidoreductase, EC 1.2.1.3
   H2O + NAD(+) + (S)-methylmalonate semialdehyde <=> 2 H(+) + NADH(2-) + methylmalonate(2-)  (intracellular)
   Genes: BP1026B_I2519 or BP1026B_II1555

21. L-leucine:NAD+ oxidoreductase (deaminating), EC 1.4.1.9
   H(+) + NADH(2-) + NH4(+) + 4-methyl-2-oxopentanoate <=> L-leucine zwitterion + H2O + NAD(+)  (intracellular)
   Genes: BP1026B_I2757 or BP1026B_II1940

22. L-Leucine:2-oxoglutarate aminotransferase, EC 2.6.1.42, 2.6.1.6, 2.6.1.67
   4-methyl-2-oxopentanoate + L-glutamate <=> L-leucine zwitterion + 2-oxoglutarate  (intracellular)
   Genes: BP1026B_I2757 or BP1026B_II1940

23. L-Valine:2-oxoglutarate aminotransferase, EC 2.6.1.42, 2.6.1.6
   3-methyl-2-oxobutanoate + L-glutamate <=> L-valine zwitterion + 2-oxoglutarate  (intracellular)
   Genes: BP1026B_I2757 or BP1026B_II1940 or BP1026B_I1410

24. L-Isoleucine:2-oxoglutarate aminotransferase, EC 2.6.1.42, 2.6.1.67
   2-oxoglutarate + L-isoleucine zwitterion <=> (S)-3-methyl-2-oxovalerate + L-glutamate  (intracellular)
   Genes: BP1026B_I2757 or BP1026B_II1940

25. L-Isoleucine:oxygen oxidoreductase (deaminating), EC 1.4.3.2
   H2O + L-isoleucine zwitterion + dioxygen <=> NH4(+) + hydrogen peroxide + (S)-3-methyl-2-oxovalerate  (intracellular)
   Genes: BP1026B_I2757 or BP1026B_II1940

26. L-Valine:NAD+ oxidoreductase(deaminating), EC 1.4.1.23, 1.4.1.9
   H(+) + NADH(2-) + NH4(+) + 3-methyl-2-oxobutanoate <=> L-valine zwitterion + H2O + NAD(+)  (intracellular)
   Genes: BP1026B_I1410 or BP1026B_I2757 or BP1026B_II1940

27. L-Alanine:3-oxopropanoate aminotransferase, EC 2.6.1.18
   L-alanine zwitterion + (S)-methylmalonate semialdehyde <=> (S)-3-aminoisobutyric acid zwitterion + pyruvate  (intracellular)
   Genes: BP1026B_I0669 or BP1026B_II0815

28. 2-methylpropanoyl-CoA:enzyme N6-(dihydrolipoyl)lysine S-(2-methylpropanoyl)transferase, EC 2.3.1.168
   dihydrolipoylprotein + isobutyryl-CoA <=> CoA + [Dihydrolipoyllysine-residue (2-methylpropanoyl)transferase] S-(2-methylpropanoyl)dihydrolipoyllysine  (intracellular)
   Genes: BP1026B_II2446

29. 3-methylbutanoyl-CoA:enzyme N6-(dihydrolipoyl)lysine S-(3-methylbutanoyl)transferase, EC 2.3.1.168
   dihydrolipoylprotein + isovaleryl-CoA <=> CoA + [Dihydrolipoyllysine-residue (2-methylpropanoyl)transferase] S-(3-methylbutanoyl)dihydrolipoyllysine  (intracellular)
   Genes: BP1026B_II2446

30. (S)-3-Hydroxyisobutyryl-CoA hydro-lyase, EC 4.2.1.17
   H2O + methacrylyl-CoA <=> (S)-3-hydroxyisobutyryl-CoA  (intracellular)
   Genes: BP1026B_I0065 or BP1026B_I0261 or BP1026B_I3115

Genes: BP1026B_I1030, BP1026B_I1873, BP1026B_II2445, BP1026B_I1874, BP1026B_I1875, BP1026B_II2446, BP1026B_II2447, BP1026B_II2449, BP1026B_I1028, BP1026B_I1029, BP1026B_II1830, BP1026B_I0064, BP1026B_I1361, BP1026B_I1470, BP1026B_I1476, BP1026B_I3135, BP1026B_I3173, BP1026B_I1920, BP1026B_I1921, BP1026B_II1535, BP1026B_II1534, BP1026B_II1536, BP1026B_I0065, BP1026B_I0261, BP1026B_I3115, BP1026B_II1537, BP1026B_I2757, BP1026B_II1940, BP1026B_I1410, BP1026B_I2519, BP1026B_II1555, BP1026B_I3711, BP1026B_II0682, BP1026B_II0816, BP1026B_I0669, BP1026B_II0815